EMBL GEMs Eubacterium yurii subsp margaretiae ATCC 43715, a genome-scale metabolic model of Eubacterium yurii subsp margaretiae ATCC 43715: subsystems with one or two reactions
The model file names no subsystems; reactions are grouped by the subsystem or pathway that their identifiers have in BiGG, VMH, KEGG or MetaCyc, so a group may be only a fragment of its pathway.

1. 3-oxoadipate CoA-transferase, EC 2.8.3.6
   Succinyl-CoA + 3-Oxoadipate → 3-Oxoadipyl-CoA + Succinate  (cytosol)
Subsystem: Aromatic Compounds Degradation, B Ketoadipate pathway

1. 3-oxoadipyl-CoA thiolase, EC 2.3.1.174
   CoA + 3-Oxoadipyl-CoA → Acetyl-CoA + Succinyl-CoA  (cytosol)
   Genes: WP_005366352.1
Subsystem: Benzoate degradation

1. Acyl-CoA dehydrogenase (butanoyl-CoA), EC 1.3.99.2
   Crotonoyl-CoA + H+ + NADH → Butanoyl-CoA + NAD+  (cytosol)
   Genes: WP_005366347.1 or WP_005366914.1 or WP_005367474.1
2. Acyl-CoA dehydrogenase (hexanoyl-CoA), EC 1.3.1.44
   H+ + Trans-Hex-2-enoyl-CoA + NADH → Hexanoyl-CoA (n-C6:0CoA) + NAD+  (cytosol)
   Genes: WP_005366347.1 or WP_005366914.1
Subsystem: Fatty Acid Degradation

1. Adenylate kinase (Inorganic triphosphate), EC 2.7.4.3
   AMP + Inorganic triphosphate ⇌ ADP + Diphosphate  (cytosol)
   Genes: WP_005367750.1
2. 5-Methylcytosine aminohydrolase, EC 3.5.4.1
   H+ + H2O + 5-Methylcytosine ⇌ Ammonium + Thymine  (cytosol)
   Genes: WP_005367876.1
Subsystem: Nucleotide Metabolism

1. Adenylate kinase (d form)
   DAMP + DATP ⇌ 2 DADP  (cytosol)
   Genes: WP_005367750.1
Subsystem: Nucleotides

1. 4 amino 5 hydroxymethyl 2 methylpyrimidine synthetase
   5-amino-1-(5-phospho-D-ribosyl)imidazole + 2 H+ → 4-Amino-5-hydroxymethyl-2-methylpyrimidine + Glycolaldehyde + Phosphate  (cytosol)
2. Thiaminase, EC 3.5.99.2
   H2O + Thiamin → 4-Amino-5-hydroxymethyl-2-methylpyrimidine + 4-Methyl-5-(2-hydroxyethyl)-thiazole + H+  (cytosol)
   Genes: WP_005364378.1
Subsystem: Thiamine metabolism

1. Phosphoribosylaminoimidazole carboxylase, EC 4.1.1.21
   5-amino-1-(5-phospho-D-ribosyl)imidazole + CO2 ⇌ 5-amino-1-(5-phospho-D-ribosyl)imidazole-4-carboxylate + H+  (cytosol)
   Genes: WP_005365957.1
Subsystem: IMP Biosynthesis

1. S-adenosylmethione:2-demthylmenaquinone methyltransferase (menaquinone 8)
   2-Demethylmenaquinone 8 + S-Adenosyl-L-methionine + H+ → S-Adenosyl-L-homocysteine + Menaquinol 8  (cytosol)
Subsystem: Ubiquinone Biosynthesis

1. Adenosine 5'-phosphosulfate reductase;, EC 1.8.4.10
   Adenosine 5'-phosphosulfate + Reduced thioredoxin → AMP + 2 H+ + Sulfite + Oxidized thioredoxin  (cytosol)
2. Sulfite reductase (NADPH2), EC 1.8.1.2
   5 H+ + 3 NADPH + Sulfite → 3 H2O + Hydrogen sulfide + 3 NADP+  (cytosol)
Subsystem: Sulfur metabolism

1. Arabinose reductase, EC 1.1.1.2, 1.1.1.21
   L-Arabinose + H+ + NADPH ⇌ NADP+ + L Arabinitol  (cytosol)
   Genes: WP_005364820.1 or WP_040445160.1
Subsystem: Carbohydrates and related molecules

1. Betaine-aldehyde dehydrogenase, EC 1.2.1.8
   Betaine aldehyde + H2O + NAD+ → Glycine betaine + 2 H+ + NADH  (cytosol)
Subsystem: Glycine, serine and threonine metabolism

1. Biotin synthase, EC 2.8.1.6
   Dethiobiotin + 2 Sulfur → Biotin + H+ + Hydrogen sulfide  (cytosol)
   Genes: WP_040445236.1
Subsystem: Coenzymes and prosthetic groups

1. Choline dehydrogenase, EC 1.1.1.1
   Choline + NAD+ → Betaine aldehyde + H+ + NADH  (cytosol)
   Genes: WP_009080582.1
2. G glutamyltransferase, EC 2.3.2.2
   L-Alanine + Reduced glutathione → Cys-Gly + 5 L Glutamyl L alanine  (cytosol)
   Genes: WP_040445039.1
Subsystem: Other Amino Acid Metabolism

1. CHOLINE-SULFATASE-RXN, EC 3.1.6.6
   H2O + Choline sulfate → Choline + H+ + Sulfate  (cytosol)
Subsystem: Alternate Carbon and Nitrogen source, Amines and Polyamines Metabolism

1. GTP cyclohydrolase II
   GTP + 3 H2O → Formate + 2 H+ + Diphosphate + 2 5 Diamino 6 hydroxy 4 5 phosphoribosylamino pyrimidine  (cytosol)
   Genes: WP_005365002.1
2. Diaminohydroxyphosphoribosylaminopyrimidine deaminase
   H+ + H2O + 2 5 Diamino 6 hydroxy 4 5 phosphoribosylamino pyrimidine → 5-Amino-6-(5'-phosphoribosylamino)uracil + Ammonium  (cytosol)
   Genes: WP_005365005.1
Subsystem: Riboflavin metabolism

1. Decaprenyl synthase, EC 2.5.1.91
   Farnesyl diphosphate + 7 Isopentenyl diphosphate → 7 Diphosphate + All trans Decaprenyl diphosphate  (cytosol)
   Genes: WP_005367853.1
2. Undecaprenyl-diphosphate synthase
   Isopentenyl diphosphate + All trans Decaprenyl diphosphate → Diphosphate + Undecaprenyl diphosphate  (cytosol)
   Genes: WP_005367853.1
Subsystem: Polyprenyl Metabolism

1. D Fructose 1 phosphate D glyceraldehyde 3 phosphate lyase, EC 4.1.2.13
   D-Fructose 1-phosphate ⇌ Dihydroxyacetone phosphate + D-Glyceraldehyde  (cytosol)
   Genes: WP_005365246.1
2. Mannose 1 phosphate guanylyltransferase, EC 2.7.7.13
   GTP + H+ + D-Mannose 1-phosphate → GDP-D-mannose + Diphosphate  (cytosol)
   Genes: WP_005366163.1
Subsystem: Fructose and mannose metabolism

1. FMN dependent monooxygenase  sulfoacetate
   O2 + Flavin mononucleotide reduced + Sulfoacetate → FMN + Glyoxylate + H+ + H2O + Sulfite  (cytosol)
Subsystem: Phosphate and sulfur

1. FMN reductase  NADPH dependent
   FMN + H+ + NADPH → NADP+ + Flavin mononucleotide reduced  (cytosol)
   Genes: WP_005367706.1
Subsystem: Membrane bioenergetics

1. Galactose 1 phosphate uridylyltransferase, EC 2.7.7.64
   Alpha-D-Galactose 1-phosphate + H+ + UTP ⇌ Diphosphate + UDPgalactose  (cytosol)
   Genes: WP_005365941.1
Subsystem: Galactose metabolism

1. GGLUCT2
   5 L Glutamyl L alanine → L-Alanine + 5-Oxoproline  (cytosol)
Subsystem: Membrane Metabolism

1. Glycolate oxidase, EC 1.1.3.15
   Glycolate + O2 → Glyoxylate + Hydrogen peroxide  (cytosol)
   Genes: WP_005366419.1
2. Serine-glyoxilate aminotransferase, EC 2.6.1.45
   Glyoxylate + L-Serine ⇌ Glycine + Hydroxypyruvate  (cytosol)
Subsystem: Glyoxylate and dicarboxylate metabolism

1. Glutathione peridoxase, EC 1.11.1.9
   2 Reduced glutathione + Hydrogen peroxide → Oxidized glutathione + 2 H2O  (cytosol)
   Genes: WP_009083470.1
2. 5-Oxoproline amidohydrolase (ATP-hydrolysing) (ir), EC 3.5.2.9
   ATP + 2 H2O + 5-Oxoproline → ADP + L-Glutamate + H+ + Phosphate  (cytosol)
Subsystem: Glutathione metabolism

1. Hydroxylamine reductase, EC 1.7.99.1
   2 H+ + NADH + Hydroxylamine → H2O + NAD+ + Ammonium  (cytosol)
   Genes: WP_005366016.1
2. NTRARz
   Nitrate + Reduced thioredoxin → H2O + Nitrite + Oxidized thioredoxin  (cytosol)
   Genes: WP_005366204.1
Subsystem: Nitrite metabolism

1. Hydroxymethylglutaryl-CoA lyase, EC 4.1.3.4
   Hydroxymethylglutaryl CoA → Acetoacetate + Acetyl-CoA  (cytosol)
   Genes: WP_040445141.1
Subsystem: Terpenoid backbone biosynthesis

1. Alpha glucosidase, EC 3.2.1.20
   H2O + Maltose → 2 D-Glucose  (cytosol)
   Genes: WP_005366575.1
Subsystem: Starch and sucrose metabolism

1. Methylmalonate-semialdehyde dehydrogenase (propanol), EC 1.2.1.87
   CoA + NAD+ + Propanal ⇌ H+ + NADH + Propanoyl-CoA  (cytosol)
   Genes: WP_005364726.1 or WP_040445015.1
Subsystem: 1 2 Propanediol Catabolism

1. 5,10-methylenetetrahydrofolate reductase (Ferredoxin) Electron bifurcating
   H+ + 5,10-Methylenetetrahydrofolate + 2 NADH + Ferredoxin (oxidized form 4:2) ⇌ 5-Methyltetrahydrofolate + 2 NAD+ + Ferredoxin (reduced form 4:2)  (cytosol)
Subsystem: Wood Ljungadhl Pathway

1. MYCTR
   NADP+ + 2 Mycothiol (reduced) ⇌ H+ + NADPH + Mycothiol (oxidized - dimer)  (cytosol)
   Genes: WP_005366011.1
2. MYCTR2
   Oxidized glutathione + 2 Mycothiol (reduced) ⇌ 2 Reduced glutathione + Mycothiol (oxidized - dimer)  (cytosol)
   Genes: WP_005366011.1
Subsystem: Redox Metabolism

1. NAPRTase, EC 2.4.2.11
   H+ + Nicotinate + 5-Phospho-alpha-D-ribose 1-diphosphate → Nicotinate D-ribonucleotide + Diphosphate  (cytosol)
   Genes: WP_005364439.1
Subsystem: Nicotinate and nicotinamide metabolism

1. Nucleoside-triphosphatase (ATP), EC 3.6.4.9
   ATP + H2O → ADP + H+ + Phosphate  (cytosol)
   Genes: WP_005365412.1 or WP_005365780.1 or WP_005367416.1
2. ATP maintenance requirement, EC 3.6.1.15, 3.6.1.3, 3.6.1.5
   ATP + H2O → ADP + H+ + Phosphate  (cytosol)
   Genes: none (spontaneous)
Subsystem: Biomass and maintenance functions

1. Nitrite Reductase (hydroxylamine forming)
   5 H+ + Nitrite + 2 Ferredoxin (reduced form 4:2) → H2O + 2 Ferredoxin (oxidized form 4:2) + Hydroxylamine  (cytosol)
Subsystem: Nitrate Reduction Pathway

1. Pyridoxal-5-phosphate synthase
   Glyceraldehyde 3-phosphate + L-Glutamine + Alpha-D-Ribose 5-phosphate → L-Glutamate + H+ + 3 H2O + Phosphate + Pyridoxal 5'-phosphate  (cytosol)
2. Ornithine transacetylase, EC 2.3.1.35
   N2-Acetyl-L-ornithine + L-Glutamate ⇌ N-Acetyl-L-glutamate + Ornithine  (cytosol)
   Genes: WP_005364854.1
Subsystem: Amino Acid Metabolism

1. PABB, EC 2.6.1.85
   Chorismate + Ammonium → 4-amino-4-deoxychorismate + H2O  (cytosol)
Subsystem: Folate biosynthesis

1. Pyruvate carboxylase, EC 6.4.1.1
   ATP + Bicarbonate + Pyruvate → ADP + H+ + Oxaloacetate + Phosphate  (cytosol)
   Genes: WP_005366813.1
2. Pyruvate dehydrogenase (dihydrolipoamide dehydrogenase) reversible, EC 1.8.1.4
   NAD+ + Dihydrolipoamide → H+ + NADH + Lipoamide  (cytosol)
   Genes: WP_005365314.1
Subsystem: TCA cycle

1. Pyruvate dehydrogenase (lipoamide), EC 1.2.4.1
   H+ + Pyruvate + Lipoamide → CO2 + S-Acetyldihydrolipoamide  (cytosol)
   Genes: WP_005365314.1
2. Pyruvate dehydrogenase (dihydrolipoamide) reversible, EC 2.3.1.12
   CoA + S-Acetyldihydrolipoamide ⇌ Acetyl-CoA + Dihydrolipoamide  (cytosol)
Subsystem: Gluconeogenesis

1. Propionyl-CoA carboxylase, EC 6.4.1.3
   ATP + Bicarbonate + Propanoyl-CoA → ADP + H+ + (S)-Methylmalonyl-CoA + Phosphate  (cytosol)
   Genes: WP_005368006.1
Subsystem: Propanoate metabolism

1. Pullulane hydrolysis by alpha-1,6 pullulanase and ?
   399 H2O + Pullulan (n=1200 repeat units, alpha-1,4 and alph-1,6 bounds) → 400 Maltotriose  (extracellular space)
   Genes: WP_005364320.1
Subsystem: Starch metabolism

1. Pyridoxine oxidase, EC 1.4.3.5
   O2 + Pyridoxine → Hydrogen peroxide + Pyridoxal  (cytosol)
   Genes: WP_005366411.1
Subsystem: Vitamin B6 metabolism

1. Raffinose hydrolyzing enzyme, EC 3.2.1.26
   H2O + Raffinose → D-Fructose + Melibiose  (cytosol)
   Genes: WP_005367919.1
Subsystem: Raffinose Metabolism

1. Succinate transport via ABC system
   ATP [cytosol] + H2O [cytosol] + Succinate [extracellular space] → ADP [cytosol] + H+ [cytosol] + Phosphate [cytosol] + Succinate [cytosol]
   Genes: WP_005365538.1
Subsystem: SUCC transport

1. L-allo-Threonine Aldolase, EC 4.1.2.5
   L-Allo-threonine → Acetaldehyde + Glycine  (cytosol)
   Genes: WP_005364883.1
2. Threonine aldolase, EC 4.1.2.5
   L-Threonine → Acetaldehyde + Glycine  (cytosol)
   Genes: WP_005364883.1 or WP_005367550.1
Subsystem: Glycine, serine, alanine, and threonine metabolism

1. Tryptophan transaminase, EC 2.6.1.27
   2-Oxoglutarate + L-Tryptophan ⇌ L-Glutamate + Indolepyruvate  (cytosol)
   Genes: WP_005368052.1
Subsystem: Tryptophan metabolism

1. UDP-N-acetyl-D-glucosamine 2-epimerase (Hydrolysis), EC 5.1.3.7
   H2O + UDP-N-acetyl-D-glucosamine → N-Acetyl-D-mannosamine + H+ + UDP  (cytosol)
   Genes: WP_005366285.1
Subsystem: Aminosugar metabolism